One subsystem of Gut microbiome atlas model msp_0734, a genome-scale metabolic model of Firmicutes bacterium CAG:555 (metagenomic species pangenome msp_0734): 5 reactions.
The model file names no subsystems; reactions are grouped by the subsystem or pathway that their identifiers have in BiGG, VMH, KEGG or MetaCyc, so a group may be only a fragment of its pathway.

1. 6,7-Dimethyl-8-(1-D-ribityl)lumazine:6,7-dimethyl-8-(1-D-ribityl), EC 2.5.1.9
   2 6-7-Dimethyl-8--1-D-ribityllumazine => Riboflavin + 4--1-D-Ribitylamino-5-aminouracil  (cytosol)

2. ATP:riboflavin 5'-phosphotransferase, EC 2.7.1.26
   ATP + Riboflavin => ADP + FMN  (cytosol)

3. ATP:FMN adenylyltransferase, EC 2.7.7.2
   ATP + FMN => PPi + FAD  (cytosol)

4. Riboflavin-5-phosphate phosphohydrolase (acid optimum), EC 3.1.3.2
   H2O + FMN => Phosphate + H+ + Riboflavin  (cytosol)

5. pyrimidine phosphatase, EC 3.1.3.-
   H2O + 5-Amino-6--5-phosphoribitylaminouracil => Phosphate + H+ + 4--1-D-Ribitylamino-5-aminouracil  (cytosol)

Subsystem: Riboflavin metabolism